Pathway: Pinene, camphor and geraniol degradation - Flagellimonas sp. HMM57
KEGG pathway flg00907
Organism: Flagellimonas sp. HMM57 (Prokaryotes > Bacteria > Bacteroidota > Flagellimonas)
Genes are placed on KEGG's reference pathway by orthology. The organism may not use every step.
Class: Metabolism > Metabolism of terpenoids and polyketides

## Reactions
- 3-Hydroxy-3-(4-methylpent-3-en-1-yl)glutaryl-CoA => 7-Methyl-3-oxo-6-octenoyl-CoA. 3-Hydroxy-3-(4-methylpent-3-en-1-yl)glutaryl-CoA <=> 7-Methyl-3-oxo-6-octenoyl-CoA + Acetate (R08090, EC 4.1.3.4). Catalysed by hydroxymethylglutaryl-CoA lyase: LV716_12875.
- 7-Methyl-3-oxo-6-octenoyl-CoA => 5-Methylhex-4-enoyl-CoA. 7-Methyl-3-oxo-6-octenoyl-CoA + CoA <=> 5-Methylhex-4-enoyl-CoA + Acetyl-CoA (R08091, EC 2.3.1.16). Catalysed by acetyl-CoA acyltransferase: LV716_14625.
- 5-Methyl-3-oxo-4-hexenoyl-CoA => 3-Methylcrotonyl-CoA. 5-Methyl-3-oxo-4-hexenoyl-CoA + CoA <=> 3-Methylcrotonyl-CoA + Acetyl-CoA (R08095, EC 2.3.1.16). Catalysed by acetyl-CoA acyltransferase: LV716_14625.
